2702.333 (emmamglass/bacterialvaginosis_interactions): Folate biosynthesis
Organism: Gardnerella vaginalis
11 reactions and 7 genes.
The model file names no subsystems; reactions are grouped by the subsystem or pathway that their identifiers have in BiGG, VMH, KEGG or MetaCyc, so a group may be only a fragment of its pathway.
Identifiers like fmo:C4N19_01830 are KEGG genes, often of other species, which seem to stand in for this genome's matching genes.

- H2O + GTP -> Formamidopyrimidine nucleoside triphosphate + H+ in the cytosol. Gtp 8,9-Hydrolase (EC 3.5.4.16), encoded by fmo:C4N19_01830.
- H2O + Formamidopyrimidine nucleoside triphosphate <-> 2,5-Diaminopyrimidine nucleoside triphosphate + Formate + H+ in the cytosol. Formamidopyrimidine Nucleoside Triphosphate Amidohydrolase (EC 3.5.4.16), encoded by fmo:C4N19_01830.
- 2,5-Diaminopyrimidine nucleoside triphosphate <-> 2,5-Diamino-6-(5'-triphosphoryl-3',4'-trihydroxy-2'-oxopentyl)- amino-4-oxopyrimidine in the cytosol. 2,5-Diaminopyrimidine Nucleoside Triphosphate Mutase (EC 3.5.4.16), encoded by fmo:C4N19_01830.
- 2,5-Diamino-6-(5'-triphosphoryl-3',4'-trihydroxy-2'-oxopentyl)- amino-4-oxopyrimidine -> 7,8-Dihydroneopterin 3'-triphosphate + H2O in the cytosol. 2-Amino-4-Hydroxy-6-(Erythro-1,2,3-Trihydroxypropyl) Dihydropteridine Triphosphate Hydrolase (EC 3.5.4.16), encoded by fmo:C4N19_01830.
- Dihydroneopterin <-> Glycolaldehyde + 6-hydroxymethyl dihydropterin in the cytosol. Dihydroneopterin Aldolase (EC 4.1.2.25), encoded by gvg:HMPREF0421_20443.
- 6-hydroxymethyl dihydropterin + ATP <-> 2-Amino-4-hydroxy-6-hydroxymethyl-7-8-dihydropteridinediphosphate + AMP + 2 H+ in the cytosol. 2-amino-4-hydroxy-6-hydroxymethyldihydropteridine diphosphokinase (EC 2.7.6.3), encoded by gva:HMPREF0424_0664 or gvg:HMPREF0421_20443.
- ABEE + 2-Amino-4-hydroxy-6-hydroxymethyl-7-8-dihydropteridinediphosphate -> Dihydropteroate + PPi in the cytosol. (2-amino-4-hydroxy-7,8-dihydropteridin-6-yl)methyl-diphosphate:4-aminobenzoate 2-amino-4-hydroxydihydropteridine-6-methenyltransferase (EC 2.5.1.15), encoded by gva:HMPREF0424_0665.
- ABEE + 6-hydroxymethyl dihydropterin <-> H2O + Dihydropteroate in the cytosol. 2-Amino-4-hydroxy-6-hydroxymethyl-7,8-dihydropteridine:4- (EC 2.5.1.15), encoded by gva:HMPREF0424_0665.
- ATP + L-Glutamate + Dihydropteroate -> ADP + Phosphate + H+ + Dihydrofolate in the cytosol. 7,8-dihydrofolate synthetase (EC 6.3.2.12, 6.3.2.17), encoded by gva:HMPREF0424_0464.
- L-Glutamine + Chorismate <-> ADC + L-Glutamate in the cytosol. Aminodeoxychorismate Synthase (EC 2.6.1.85), encoded by rha:RHA1_ro06665.
- H2O + GTP -> 8-amino-2,12,12-trihydroxy-4,4a,5a,6,9,10,11,11a,12,12a-decahydro-[1,3,2]dioxaphosphinino[4',5':5,6]pyrano[3,2-g]pteridine 2-oxide + PPi + H+ in the cytosol. Molybdenum Cofactor Biosynthesis Protein 1 (EC 4.1.99.18), encoded by mtuh:I917_06110.